Cardiolipin Biosynthesis CL(a-13:0/i-14:0/16:0/24:0) (PW396957)

Organism: Homo sapiens
Category: Metabolic

Summary:
Cardiolipin (CL) is an important component of the inner mitochondrial membrane where it constitutes about 20% of the total lipid composition. It is essential for the optimal function of numerous enzymes that are involved in mitochondrial energy metabolism (Wikipedia). Cardiolipin biosynthesis occurs mainly in the mitochondria, but there also exists an alternative synthesis route for CDP-diacylglycerol that takes place in the endoplasmic reticulum. This second route may supplement this pathway. All membrane-localized enzymes are coloured dark green in the image. First, dihydroxyacetone phosphate (or glycerone phosphate) from glycolysis is used by the cytosolic enzyme glycerol-3-phosphate dehydrogenase [NAD(+)] to synthesize sn-glycerol 3-phosphate. Second, the mitochondrial outer membrane enzyme glycerol-3-phosphate acyltransferase esterifies an acyl-group to the sn-1 position of sn-glycerol 3-phosphate to form 1-acyl-sn-glycerol 3-phosphate (lysophosphatidic acid or LPA). Third, the enzyme 1-acyl-sn-glycerol-3-phosphate acyltransferase converts LPA into phosphatidic acid (PA or 1,2-diacyl-sn-glycerol 3-phosphate) by esterifying an acyl-group to the sn-2 position of the glycerol backbone. PA is then transferred to the inner mitochondrial membrane to continue cardiolipin synthesis. Fourth, magnesium-dependent phosphatidate cytidylyltransferase catalyzes the conversion of PA into CDP-diacylglycerol. Fifth, CDP-diacylglycerol--glycerol-3-phosphate 3-phosphatidyltransferase synthesizes phosphatidylglycerophosphate (PGP). Sixth, phosphatidylglycerophosphatase and protein-tyrosine phosphatase dephosphorylates PGP to form phosphatidylglycerol (PG). Last, cardiolipin synthase catalyzes the synthesis of cardiolipin by transferring a phosphatidyl group from a second CDP-diacylglycerol to PG. It requires a divalent metal cation cofactor.

Reactions among these elements:
1. Dihydroxyacetone phosphate + NADH => Glycerol 3-phosphate + NAD; catalyst: Glycerol-3-phosphate dehydrogenase [NAD(+)], cytoplasmic (GPD1)
2. Anteisotridecanoyl-CoA + Glycerol 3-phosphate => Coenzyme A + LysoPA(a-13:0/0:0); catalyst: Glycerol-3-phosphate acyltransferase (GPAM)
3. LysoPA(a-13:0/0:0) + Isotetradecanoyl-CoA => PA(a-13:0/i-14:0) + Coenzyme A; catalyst: 1-Acyl-sn-glycerol-3-phosphate acyltransferase epsilon (AGPAT5)
4. Cytidine triphosphate + PA(a-13:0/i-14:0) => Pyrophosphate + CDP-DG(a-13:0/i-14:0); catalyst: Phosphatidate cytidylyltransferase 2 (CDS2)
5. CDP-DG(a-13:0/i-14:0) + Glycerol 3-phosphate => PGP(a-13:0/i-14:0) + Cytidine monophosphate; catalyst: CDP-diacylglycerol--glycerol-3-phosphate 3-phosphatidyltransferase, mitochondrial (PGS1)

Proteins:
Glycerol-3-phosphate dehydrogenase [NAD(+)], cytoplasmic (GPD1, P21695); 1-Acyl-sn-glycerol-3-phosphate acyltransferase epsilon (AGPAT5, Q9NUQ2); Phosphatidate cytidylyltransferase 2 (CDS2, O95674); CDP-diacylglycerol--glycerol-3-phosphate 3-phosphatidyltransferase, mitochondrial (PGS1, Q32NB8); Phosphatidylglycerophosphatase and protein-tyrosine phosphatase 1 (PTPMT1, Q8WUK0); Cardiolipin synthase (CRLS1, Q9UJA2); Glycerol-3-phosphate acyltransferase

Genes in the diagram:
GPAM

Metabolites:
Anteisotridecanoyl-CoA; CDP-DG(16:0/24:0); CDP-DG(a-13:0/i-14:0); Coenzyme A; Cytidine monophosphate; Cytidine triphosphate; Dihydroxyacetone phosphate; Glycerol 3-phosphate; Hydrogen Ion; Isotetradecanoyl-CoA; LysoPA(a-13:0/0:0); NAD; NADH; PA(a-13:0/i-14:0); PG(16:0/16:0); PGP(a-13:0/i-14:0); Phosphate; Pyrophosphate; Water

References:
PMID 16678169, PMID 21173190, PMID 22409430, PMID 18238778, PMID 16460752